One subsystem of Geobacter sulfurreducens PCA (Dengtongchu/Genome-metabolic-model), a genome-scale metabolic model of Geobacter sulfurreducens PCA: 3 reactions and 9 genes.
The model file names no subsystems; reactions are grouped by the subsystem or pathway that their identifiers have in BiGG, VMH, KEGG or MetaCyc, so a group may be only a fragment of its pathway.

reaction | equation | compartment | EC | gene rule | PMID
ALAS | Glycine + H+ + Succinyl-CoA <-> 5-Amino-4-oxopentanoate + CO2 + CoA | cytosol | - | - | -
Glycine-cleavage complex | Glycine + H+ + Lipoylprotein S2X -> S Aminomethyldihydrolipoylprotein CH6NS2X + CO2 | cytosol | 1.4.4.2 | AAR34691_1 or (AAR33708_1 and AAR33709_1 and AAR33710_1) | -
2-Oxobutanoate dehydrogenase, cytosolic | 2-Oxobutanoate + CoA + NAD+ -> CO2 + NADH + Propanoyl-CoA | cytosol | - | (AAR35819_1 and AAR36026_1 and AAR36027_1 and AAR36028_1) or (AAR35961_1 and AAR36026_1 and AAR36027_1 and AAR36028_1) | -

Subsystem: Glycine, serine and threonine metabolism